Cardiolipin Biosynthesis CL(8:0/i-19:0/22:0/24:0) (SMP0575656)

Organism: Bos taurus
Category: Metabolite Pathway / Metabolic
Propagated by homology from SMP0466221

Summary:
Cardiolipin (CL) is an important component of the inner mitochondrial membrane where it constitutes about 20% of the total lipid composition. It is essential for the optimal function of numerous enzymes that are involved in mitochondrial energy metabolism (Wikipedia). Cardiolipin biosynthesis occurs mainly in the mitochondria, but there also exists an alternative synthesis route for CDP-diacylglycerol that takes place in the endoplasmic reticulum. This second route may supplement this pathway. All membrane-localized enzymes are coloured dark green in the image. First, dihydroxyacetone phosphate (or glycerone phosphate) from glycolysis is used by the cytosolic enzyme glycerol-3-phosphate dehydrogenase [NAD(+)] to synthesize sn-glycerol 3-phosphate. Second, the mitochondrial outer membrane enzyme glycerol-3-phosphate acyltransferase esterifies an acyl-group to the sn-1 position of sn-glycerol 3-phosphate to form 1-acyl-sn-glycerol 3-phosphate (lysophosphatidic acid or LPA). Third, the enzyme 1-acyl-sn-glycerol-3-phosphate acyltransferase converts LPA into phosphatidic acid (PA or 1,2-diacyl-sn-glycerol 3-phosphate) by esterifying an acyl-group to the sn-2 position of the glycerol backbone. PA is then transferred to the inner mitochondrial membrane to continue cardiolipin synthesis. Fourth, magnesium-dependent phosphatidate cytidylyltransferase catalyzes the conversion of PA into CDP-diacylglycerol. Fifth, CDP-diacylglycerol--glycerol-3-phosphate 3-phosphatidyltransferase synthesizes phosphatidylglycerophosphate (PGP). Sixth, phosphatidylglycerophosphatase and protein-tyrosine phosphatase dephosphorylates PGP to form phosphatidylglycerol (PG). Last, cardiolipin synthase catalyzes the synthesis of cardiolipin by transferring a phosphatidyl group from a second CDP-diacylglycerol to PG. It requires a divalent metal cation cofactor.

Reactions among these elements:
1. Dihydroxyacetone phosphate + NADH => Glycerol 3-phosphate + NAD; enzyme: Glycerol-3-phosphate dehydrogenase [NAD(+)], cytoplasmic (GPD1)
2. Octanoyl-CoA + Glycerol 3-phosphate => Coenzyme A + LysoPA(8:0/0:0); enzyme: Glycerol-3-phosphate acyltransferase (GNPAT)
3. LysoPA(8:0/0:0) + Isononadecanoyl-CoA => Coenzyme A + PA(8:0/i-19:0); enzyme: 1-Acyl-sn-glycerol-3-phosphate acyltransferase epsilon

Proteins:
Glycerol-3-phosphate dehydrogenase [NAD(+)], cytoplasmic (GPD1, Q5EA88); Glycerol-3-phosphate dehydrogenase [NAD(+)], cytoplasmic (GPD1, Q2HJE6); Phosphatidate cytidylyltransferase 2 (CDS2, A0JNC1); CDP-diacylglycerol--glycerol-3-phosphate 3-phosphatidyltransferase, mitochondrial (PGS1, Q2KJ28); Glycerol-3-phosphate acyltransferase; 1-Acyl-sn-glycerol-3-phosphate acyltransferase epsilon; Phosphatidylglycerophosphatase and protein-tyrosine phosphatase 1; Cardiolipin synthase

Genes in the diagram:
GPAM, AGPAT4, PTPMT1, CRLS1

Metabolites:
CDP-DG(22:0/24:0); Coenzyme A; Cytidine monophosphate; Cytidine triphosphate; Dihydroxyacetone phosphate; Glycerol 3-phosphate; Hydrogen Ion; Isononadecanoyl-CoA; LysoPA(8:0/0:0); NAD; NADH; Octanoyl-CoA; PA(8:0/i-19:0); PG(16:0/16:0); Phosphate; Pyrophosphate; Water

References:
PMID 16305752, PMID 16276094, PMID 19393038